# Mismatch repair - Pseudoalteromonas sp. Xi13
KEGG pathway pxsi03430
Organism: Pseudoalteromonas sp. Xi13 (Prokaryotes > Bacteria > other Gammaproteobacteria > Pseudoalteromonas)
The steps and any description are KEGG's general ones. This genome's genes are matched to them by orthology.
Only part of this genome's gene assignments is listed here.
Class: Genetic Information Processing > Replication and repair

[Genes]
  ligA (EJ103_10795): DNA ligase (NAD+) [K01972; EC 6.5.1.2]
  holA (EJ103_05490): DNA polymerase III subunit delta [K02340; EC 2.7.7.7]
  ssb (EJ103_01705): single-strand DNA-binding protein [K03111]
  mutS (EJ103_12640): DNA mismatch repair protein MutS [K03555]
  mutL (EJ103_14915): DNA mismatch repair protein MutL [K03572]
  mutH (EJ103_12375): DNA mismatch repair protein MutH [K03573]
  recJ (EJ103_02975): single-stranded-DNA-specific exonuclease [K07462; EC 3.1.-.-]
